Cardiolipin Biosynthesis CL(8:0/a-13:0/a-15:0/a-17:0) (SMP0348041)

Organism: Homo sapiens
Category: Metabolite Pathway / Metabolic

Summary
Cardiolipin (CL) is an important component of the inner mitochondrial membrane where it constitutes about 20% of the total lipid composition. It is essential for the optimal function of numerous enzymes that are involved in mitochondrial energy metabolism (Wikipedia). Cardiolipin biosynthesis occurs mainly in the mitochondria, but there also exists an alternative synthesis route for CDP-diacylglycerol that takes place in the endoplasmic reticulum. This second route may supplement this pathway. All membrane-localized enzymes are coloured dark green in the image. First, dihydroxyacetone phosphate (or glycerone phosphate) from glycolysis is used by the cytosolic enzyme glycerol-3-phosphate dehydrogenase [NAD(+)] to synthesize sn-glycerol 3-phosphate. Second, the mitochondrial outer membrane enzyme glycerol-3-phosphate acyltransferase esterifies an acyl-group to the sn-1 position of sn-glycerol 3-phosphate to form 1-acyl-sn-glycerol 3-phosphate (lysophosphatidic acid or LPA). Third, the enzyme 1-acyl-sn-glycerol-3-phosphate acyltransferase converts LPA into phosphatidic acid (PA or 1,2-diacyl-sn-glycerol 3-phosphate) by esterifying an acyl-group to the sn-2 position of the glycerol backbone. PA is then transferred to the inner mitochondrial membrane to continue cardiolipin synthesis. Fourth, magnesium-dependent phosphatidate cytidylyltransferase catalyzes the conversion of PA into CDP-diacylglycerol. Fifth, CDP-diacylglycerol--glycerol-3-phosphate 3-phosphatidyltransferase synthesizes phosphatidylglycerophosphate (PGP). Sixth, phosphatidylglycerophosphatase and protein-tyrosine phosphatase dephosphorylates PGP to form phosphatidylglycerol (PG). Last, cardiolipin synthase catalyzes the synthesis of cardiolipin by transferring a phosphatidyl group from a second CDP-diacylglycerol to PG. It requires a divalent metal cation cofactor.

Reactions among these elements
1. Dihydroxyacetone phosphate + NADH => Glycerol 3-phosphate + NAD; catalysed by Glycerol-3-phosphate dehydrogenase [NAD(+)], cytoplasmic (GPD1)
2. Octanoyl-CoA + Glycerol 3-phosphate => Coenzyme A + LysoPA(8:0/0:0); catalysed by Glycerol-3-phosphate acyltransferase (GPAM)
3. LysoPA(8:0/0:0) + Anteisotridecanoyl-CoA => Coenzyme A + PA(8:0/a-13:0); catalysed by 1-Acyl-sn-glycerol-3-phosphate acyltransferase epsilon

Proteins
Glycerol-3-phosphate dehydrogenase [NAD(+)], cytoplasmic (GPD1, P21695); 1-Acyl-sn-glycerol-3-phosphate acyltransferase epsilon (AGPAT5, Q9NUQ2); Phosphatidate cytidylyltransferase 2 (CDS2, O95674); CDP-diacylglycerol--glycerol-3-phosphate 3-phosphatidyltransferase, mitochondrial (PGS1, Q32NB8); Phosphatidylglycerophosphatase and protein-tyrosine phosphatase 1 (PTPMT1, Q8WUK0); Cardiolipin synthase (CRLS1, Q9UJA2); Glycerol-3-phosphate acyltransferase

Genes in the diagram
GPAM

Metabolites
Anteisotridecanoyl-CoA; CDP-DG(a-15:0/a-17:0); Coenzyme A; Cytidine monophosphate; Cytidine triphosphate; Dihydroxyacetone phosphate; Glycerol 3-phosphate; Hydrogen Ion; LysoPA(8:0/0:0); NAD; NADH; Octanoyl-CoA; PA(8:0/a-13:0); PG(16:0/16:0); Phosphate; Pyrophosphate; Water

References
PMID 16678169, PMID 21173190, PMID 22409430, PMID 18238778, PMID 24549054, PMID 7772607, PMID 14702039, PMID 17974005